Cardiolipin Biosynthesis CL(20:5(5Z,8Z,11Z,14Z,17Z)/18:0/18:2(9Z,12Z)/14:0) (SMP0319088)

Organism: Mus musculus
Category: Metabolite Pathway / Metabolic

Summary:
Cardiolipin (CL) is an important component of the inner mitochondrial membrane where it constitutes about 20% of the total lipid composition. It is essential for the optimal function of numerous enzymes that are involved in mitochondrial energy metabolism (Wikipedia). Cardiolipin biosynthesis occurs mainly in the mitochondria, but there also exists an alternative synthesis route for CDP-diacylglycerol that takes place in the endoplasmic reticulum. This second route may supplement this pathway. All membrane-localized enzymes are coloured dark green in the image. First, dihydroxyacetone phosphate (or glycerone phosphate) from glycolysis is used by the cytosolic enzyme glycerol-3-phosphate dehydrogenase [NAD(+)] to synthesize sn-glycerol 3-phosphate. Second, the mitochondrial outer membrane enzyme glycerol-3-phosphate acyltransferase esterifies an acyl-group to the sn-1 position of sn-glycerol 3-phosphate to form 1-acyl-sn-glycerol 3-phosphate (lysophosphatidic acid or LPA). Third, the enzyme 1-acyl-sn-glycerol-3-phosphate acyltransferase converts LPA into phosphatidic acid (PA or 1,2-diacyl-sn-glycerol 3-phosphate) by esterifying an acyl-group to the sn-2 position of the glycerol backbone. PA is then transferred to the inner mitochondrial membrane to continue cardiolipin synthesis. Fourth, magnesium-dependent phosphatidate cytidylyltransferase catalyzes the conversion of PA into CDP-diacylglycerol. Fifth, CDP-diacylglycerol--glycerol-3-phosphate 3-phosphatidyltransferase synthesizes phosphatidylglycerophosphate (PGP). Sixth, phosphatidylglycerophosphatase and protein-tyrosine phosphatase dephosphorylates PGP to form phosphatidylglycerol (PG). Last, cardiolipin synthase catalyzes the synthesis of cardiolipin by transferring a phosphatidyl group from a second CDP-diacylglycerol to PG. It requires a divalent metal cation cofactor.

Proteins:
Glycerol-3-phosphate dehydrogenase [NAD(+)], cytoplasmic (Gpd1, P13707); Glycerol-3-phosphate dehydrogenase [NAD(+)], cytoplasmic (Gpd1, Q5DTS5); 1-Acyl-sn-glycerol-3-phosphate acyltransferase epsilon (Agpat5, Q9D1E8); 1-acyl-sn-glycerol-3-phosphate acyltransferase epsilon (Agpat5, Q8CGN6); Phosphatidate cytidylyltransferase 2 (Cds2, Q99L43); Phosphatidate cytidylyltransferase 2 (Cds2, Q6NSU1); CDP-diacylglycerol--glycerol-3-phosphate 3-phosphatidyltransferase, mitochondrial (Pgs1, Q8BHF7); CDP-diacylglycerol--glycerol-3-phosphate 3-phosphatidyltransferase, mitochondrial (Pgs1, Q8R4R7); Phosphatidylglycerophosphatase and protein-tyrosine phosphatase 1 (Ptpmt1, Q66GT5); Phosphatidylglycerophosphatase and protein-tyrosine phosphatase 1 (Ptpmt1, Q9D622); Glycerol-3-phosphate acyltransferase; Cardiolipin synthase

Genes in the diagram:
Gpam, Crls1

Metabolites:
Coenzyme A; Cytidine monophosphate; Cytidine triphosphate; Dihydroxyacetone phosphate; Eicosapentaenoyl-CoA; Glycerol 3-phosphate; Hydrogen Ion; LysoPA(20:5(5Z,8Z,11Z,14Z,17Z)/0:0); NAD; NADH; PA(20:5(5Z,8Z,11Z,14Z,17Z)/18:0); PG(16:0/16:0); Phosphate; Pyrophosphate; Stearoyl-CoA; Water

Reactions among these elements:
1. Dihydroxyacetone phosphate + NADH => Glycerol 3-phosphate + NAD; catalyst: Glycerol-3-phosphate dehydrogenase [NAD(+)], cytoplasmic (Gpd1)
2. Eicosapentaenoyl-CoA + Glycerol 3-phosphate => Coenzyme A + LysoPA(20:5(5Z,8Z,11Z,14Z,17Z)/0:0); catalyst: Glycerol-3-phosphate acyltransferase (Gpam)

References:
PMID 3027100, PMID 3755721, PMID 3015943, PMID 1721057, PMID 16682971, PMID 16141072